output_pathwaytools_ec042 (PaulineGHG/aucomana): lipid IVA biosynthesis (2,3-diamino-2,3-dideoxy-D-glucopyranose-containing)
Organism: an organism or community that the file does not name
4 reactions and 4 genes.

reaction | equation | compartment | EC | gene rule | PMID
UDP-3-O-[3-hydroxymyristoyl] glucosamine N-acyltransferase | a (3R)-3-hydroxydodecanoyl-[acp] + UDP-3-N-[(3R)-3-hydroxyhexanoyl]-α-3-amino-3-deoxy-D-glucosamine => UDP-2-N-[(3R)-3-hydroxydodecanoyl]-3-N-[(3R)-3-hydroxyhexanoyl]-α-3-amino-3-deoxy-D-glucosamine + a soluble [acyl-carrier protein] + H+ | cytosol | - | EC042_0177 | -
UDP-2,3-diacylglucosamine hydrolase | UDP-2-N-[(3R)-3-hydroxydodecanoyl]-3-N-[(3R)-3-hydroxyhexanoyl]-α-3-amino-3-deoxy-D-glucosamine + H2O => lipid X (Brucella) + UMP + 2 H+ | cytosol | - | EC042_0567 | -
lipid-A-disaccharide synthase | lipid X (Brucella) + UDP-2-N-[(3R)-3-hydroxydodecanoyl]-3-N-[(3R)-3-hydroxyhexanoyl]-α-3-amino-3-deoxy-D-glucosamine => dephospho-lipid IVA (Brucella) + UDP + H+ | cytosol | - | EC042_0180 | -
tetraacyldisaccharide 4'-kinase (lipid A 4'-kinase) | dephospho-lipid IVA (Brucella) + ATP => lipid IVA (Brucella) + ADP + H+ | cytosol | - | EC042_1005 | -

Genes: EC042_0177, EC042_0567, EC042_0180, EC042_1005